Fructose and mannose metabolism in [Eubacterium] sp. CAG:252 (metagenomic species pangenome msp_0158)
Subsystem of Gut microbiome atlas model msp_0158, a genome-scale metabolic model of [Eubacterium] sp. CAG:252 (metagenomic species pangenome msp_0158). It holds 16 reactions.
The model file names no subsystems; reactions are grouped by the subsystem or pathway that their identifiers have in BiGG, VMH, KEGG or MetaCyc, so a group may be only a fragment of its pathway.

reaction | equation | compartment | EC | gene rule | PMID
rxn01310: alpha-D-Glucose:NADP+ 1-oxidoreductase | NADPH + D-Glucose + H+ => NADP + Sorbitol | cytosol | 1.1.1.21 | - | -
rxn00634: D-Glucitol:NAD+ 2-oxidoreductase | NAD + Sorbitol <=> NADH + H+ + D-Fructose | cytosol | 1.1.1.14, 1.1.1.15 | - | -
rxn06348: Protein-N(pai)-phosphohistidine:sugar N(pai)-phosphotransferase | H+ + D-Fructose + Protein N-pros-phosphohistidine => D-fructose-1-phosphate + Protein histidine | cytosol | 2.7.1.69 | - | -
rxn01492: ATP:D-fructose-1-phosphate 6-phosphotransferase | ATP + D-fructose-1-phosphate => ADP + D-fructose-1,6-bisphosphate | cytosol | 2.7.1.56 | - | -
rxn01870: D-Fructose 1-phosphate D-glyceraldehyde-3-phosphate-lyase | D-fructose-1-phosphate => Glycerone-phosphate + D-Glyceraldehyde | cytosol | 4.1.2.13 | - | -
rxn01621: L-Rhamnulose-1-phosphate lactaldehyde-lyase | L-Rhamnulose 1-phosphate <=> Glycerone-phosphate + L-Lactaldehyde | cytosol | 4.1.2.19 | - | -
rxn00780: ATP:D-glyceraldehyde 3-phosphotransferase | ATP + D-Glyceraldehyde => ADP + Glyceraldehyde3-phosphate | cytosol | 2.7.1.28 | - | -
rxn01761: L-Rhamnose ketol-isomerase | L-Rhamnose <=> L-Rhamnulose | cytosol | 5.3.1.14 | - | -
rxn02161: ATP:L-rhamnulose 1-phosphotransferase | ATP + L-Rhamnulose <=> ADP + L-Rhamnulose 1-phosphate | cytosol | 2.7.1.5 | - | -
rxn02263: L-Fucose ketol-isomerase | L-Fucose <=> L-Fuculose | cytosol | 5.3.1.25 | - | -
rxn06201: Protein-N(pai)-phosphohistidine:sugar N(pai)-phosphotransferase | H+ + D-Mannose + Protein N-pros-phosphohistidine => D-mannose-6-phosphate + Protein histidine | cytosol | 2.7.1.69 | - | -
rxn01329: D-Mannose 6-phosphate 1,6-phosphomutase | D-mannose-6-phosphate <=> D-Mannose1-phosphate | cytosol | 5.4.2.8 | - | -
rxn00641: GTP:alpha-D-mannose-1-phosphate guanylyltransferase | GTP + D-Mannose1-phosphate <=> PPi + GDP-mannose | cytosol | 2.7.7.13 | - | -
rxn00642: GDPmannose 4,6-hydro-lyase | GDP-mannose => H2O + GDP-4-dehydro-D-rhamnose | cytosol | 4.2.1.47 | - | -
rxn02438: GDP-6-deoxy-D-mannose:NAD+ 4-oxidoreductase | NADH + H+ + GDP-4-dehydro-D-rhamnose => NAD + GDP-D-rhamnose | cytosol | 1.1.1.187, 1.1.1.281 | - | -
rxn02440: GDP-6-deoxy-D-mannose:NADP+ 4-oxidoreductase | NADP + GDP-D-rhamnose <=> NADPH + H+ + GDP-4-dehydro-D-rhamnose | cytosol | 1.1.1.187, 1.1.1.281 | - | -